Phenylalanine metabolism in Bordetella hinzii OH87 BAL007II
Subsystem of AGORA 1.03 Bordetella hinzii OH87 BAL007II, a genome-scale metabolic model of Bordetella hinzii OH87 BAL007II. It holds 18 reactions and 26 genes.

1. 3-hydroxycinnamate hydroxylase (3HCINNMH), EC 1.14.13.127
   3-hydroxycinnamic acid + H+ + NADH + O2 → 2,3-dihydroxicinnamic acid + H2O + NAD+  (cytosol)
   Genes: g.240068.CDS.509 or g.240068.CDS.1027 or g.240068.CDS.2688

2. 3-(3-hydroxy-phenyl)propionate hydroxylase (3HPPPNH), EC 1.14.13.127
   3-(3-hydroxy-phenyl)propionate + H+ + NADH + O2 → 3-(2,3-Dihydroxyphenyl)propanoate + H2O + NAD+  (cytosol)
   Genes: g.240068.CDS.509 or g.240068.CDS.2688 or g.240068.CDS.1027

3. L-Arogenate hydro-lyase (AROH), EC 4.2.1.51, 4.2.1.91
   L-Arogenate + H+ → CO2 + H2O + L-phenylalanine  (cytosol)
   Genes: g.240068.CDS.3385 or g.240068.CDS.1803

4. Phenylalanine Transaminase (PHETA1), EC 2.6.1.1, 2.6.1.5, 2.6.1.57
   2-Oxoglutarate + L-phenylalanine ⇌ L-glutamate(1-) + keto-phenylpyruvate  (cytosol)
   Genes: ((g.240068.CDS.2515 or g.240068.CDS.3343) and g.240068.CDS.4602) or (g.240068.CDS.2210 or g.240068.CDS.4576 or g.240068.CDS.2661)

5. Phenylpyruvate:Oxygen Oxidoreductase (Hydroxylating, Decarboxylating) (PPOR), EC 1.13.11.27
   O2 + keto-phenylpyruvate → 2-Hydroxyphenylacetate + CO2  (cytosol)
   Genes: g.240068.CDS.3317 or g.240068.CDS.3317

6. L-Phenylalanine Carboxy-Lyase (PHYCBOXL), EC 4.1.1.28, 4.1.1.53
   H+ + L-phenylalanine → CO2 + 2-phenylethanaminium  (cytosol)
   Genes: g.240068.CDS.4545

7. 3-deoxy-D-arabino-heptulosonate 7-phosphate synthetase (DDPA), EC 2.5.1.54
   D-Erythrose 4-phosphate + H2O + Phosphoenolpyruvate → 2-Dehydro-3-deoxy-D-arabino-heptonate 7-phosphate + phosphate  (cytosol)
   Genes: unknown genes and (g.240068.CDS.4131 or g.240068.CDS.1224)

8. 3-dehydroquinate synthase (DHQS), EC 4.2.3.4
   2-Dehydro-3-deoxy-D-arabino-heptonate 7-phosphate → 3-Dehydroquinate + phosphate  (cytosol)
   Genes: g.240068.CDS.2324

9. 3-dehydroquinate dehydratase, irreversible (DHQTi), EC 4.2.1.10
   3-Dehydroquinate → 3-Dehydroshikimate + H2O  (cytosol)
   Genes: g.240068.CDS.3393 or g.240068.CDS.247 or g.240068.CDS.85

10. shikimate dehydrogenase (SHK3Dr), EC 1.1.1.25, 1.1.1.282
   3-Dehydroshikimate + H+ + NADPH ⇌ NADP+ + Shikimate  (cytosol)
   Genes: g.240068.CDS.3417

11. shikimate kinase (SHKK), EC 2.7.1.71
   ATP + Shikimate → ADP + H+ + Shikimate 5-phosphate  (cytosol)
   Genes: g.240068.CDS.2054

12. 3-phosphoshikimate 1-carboxyvinyltransferase (PSCVT), EC 2.5.1.19
   Phosphoenolpyruvate + Shikimate 5-phosphate ⇌ 5-O-(1-Carboxyvinyl)-3-phosphoshikimate + phosphate  (cytosol)
   Genes: g.240068.CDS.4083

13. chorismate synthase (CHORS), EC 4.2.3.5
   5-O-(1-Carboxyvinyl)-3-phosphoshikimate → chorismate + phosphate  (cytosol)
   Genes: g.240068.CDS.1517

14. L-arogenate:2-oxoglutarate aminotransferase (LARGNAT)
   L-Arogenate + Oxaloacetate ⇌ L-aspartate(1-) + Prephenate  (cytosol)
   Genes: g.240068.CDS.4602

15. prephenate dehydratase (PPNDH), EC 4.2.1.51, 4.2.1.91
   H+ + Prephenate → CO2 + H2O + keto-phenylpyruvate  (cytosol)
   Genes: g.240068.CDS.4353 or (g.240068.CDS.3385 or g.240068.CDS.1803)

16. Melilotate 3-monooxygenase (MELTOX)
   H+ + Melilotate + NADH + O2 → 3-(2,3-Dihydroxyphenyl)propanoate + H2O + NAD+  (cytosol)
   Genes: g.240068.CDS.2688 or g.240068.CDS.1027 or g.240068.CDS.509

17. 2-oxopent-4-enoate hydratase (OP4ENH), EC 4.2.1.80
   H2O + 2-Oxopent-4-enoate → 4-Hydroxy-2-oxopentanoate  (cytosol)
   Genes: g.240068.CDS.646

18. 4-hydroxy-2-oxopentanoate aldolase (HOPNTAL), EC 4.1.2, 4.1.2.n4, 4.1.3.39
   4-Hydroxy-2-oxopentanoate → acetaldehyde + pyruvate  (cytosol)
   Genes: g.240068.CDS.670 or g.240068.CDS.670

Genes: g.240068.CDS.509, g.240068.CDS.1027, g.240068.CDS.2688, g.240068.CDS.3385, g.240068.CDS.1803, g.240068.CDS.1517, g.240068.CDS.4131, g.240068.CDS.1224, g.240068.CDS.2324, g.240068.CDS.3393, g.240068.CDS.247, g.240068.CDS.85, g.240068.CDS.670, g.240068.CDS.4602, g.240068.CDS.646, g.240068.CDS.2515, g.240068.CDS.3343, g.240068.CDS.2210, g.240068.CDS.4576, g.240068.CDS.2661, g.240068.CDS.4545, g.240068.CDS.4353, g.240068.CDS.3317, g.240068.CDS.4083, g.240068.CDS.3417, g.240068.CDS.2054